# Pantothenate and CoA biosynthesis - Legionella pneumophila subsp. pneumophila HL06041035 (serogroup 1)
KEGG pathway lph00770
Organism: Legionella pneumophila subsp. pneumophila HL06041035 (serogroup 1) (Prokaryotes > Bacteria > other Gammaproteobacteria > Legionella)
Projected from a reference pathway through KEGG orthologs, so not all of it need apply to this organism.
Class: Metabolism > Metabolism of cofactors and vitamins

Coenzyme A biosynthesis, pantothenate => CoA (module M00120, complete in this genome)
Step 1: Pantothenate => D-4'-Phosphopantothenate. ATP + Pantothenate <=> ADP + D-4'-Phosphopantothenate (R03018, EC 2.7.1.33). Catalysed by type III pantothenate kinase: coaX (LPV_1048).
Step 2: D-4'-Phosphopantothenate => (R)-4'-Phosphopantothenoyl-L-cysteine. CTP + D-4'-Phosphopantothenate + L-Cysteine <=> CMP + Diphosphate + (R)-4'-Phosphopantothenoyl-L-cysteine (R04231, EC 6.3.2.5). Catalysed by phosphopantothenoylcysteine decarboxylase / phosphopantothenate---cysteine ligase: dfp (LPV_2813).
Step 3: (R)-4'-Phosphopantothenoyl-L-cysteine => Pantetheine 4'-phosphate. (R)-4'-Phosphopantothenoyl-L-cysteine <=> Pantetheine 4'-phosphate + CO2 (R03269, EC 4.1.1.36). Catalysed by phosphopantothenoylcysteine decarboxylase / phosphopantothenate---cysteine ligase: dfp.
Step 4: Pantetheine 4'-phosphate <=> Dephospho-CoA. ATP + Pantetheine 4'-phosphate <=> Diphosphate + Dephospho-CoA (R03035, EC 2.7.7.3). Catalysed by pantetheine-phosphate adenylyltransferase: coaD (LPV_0655).
Step 5: Dephospho-CoA => CoA. ATP + Dephospho-CoA <=> ADP + CoA (R00130, EC 2.7.1.24). Catalysed by dephospho-CoA kinase: coaE (LPV_1591).

Pantothenate biosynthesis, valine/L-aspartate => pantothenate (module M00119, partly present)
Step 1: L-Valine <=> 3-Methyl-2-oxobutanoic acid. Reaction R01214. No gene is listed for this step.
Step 2: 3-Methyl-2-oxobutanoic acid => 2-Dehydropantoate. 5,10-Methylenetetrahydrofolate + 3-Methyl-2-oxobutanoic acid + H2O <=> Tetrahydrofolate + 2-Dehydropantoate (R01226, EC 2.1.2.11). Catalysed by 3-methyl-2-oxobutanoate hydroxymethyltransferase: panB (LPV_3005).
Step 3: 2-Dehydropantoate <=> (R)-Pantoate. Reaction R02472. No gene is listed for this step.
Step 4: New starting compound: L-Aspartate => beta-Alanine. L-Aspartate <=> beta-Alanine + CO2 (R00489, EC 4.1.1.11). Catalysed by aspartate 1-decarboxylase: panD (LPV_3302).
Step 5: (R)-Pantoate + beta-Alanine => Pantothenate. ATP + (R)-Pantoate + beta-Alanine <=> AMP + Diphosphate + Pantothenate (R02473, EC 6.3.2.1). Catalysed by pantoate--beta-alanine ligase: panC (LPV_3006).

Further reactions
- CoA + Apo-[acyl-carrier protein] => Acyl-carrier protein + Adenosine 3',5'-bisphosphate. CoA + Apo-[acyl-carrier protein] <=> Adenosine 3',5'-bisphosphate + Acyl-carrier protein (R01625, EC 2.7.8.-). Catalysed by 4'-phosphopantetheinyl transferase: LPV_0913.
- Pantetheine => Pantetheine 4'-phosphate. ATP + Pantetheine <=> ADP + Pantetheine 4'-phosphate (R02971, EC 2.7.1.33). Catalysed by type III pantothenate kinase: coaX.
- N-((R)-Pantothenoyl)-L-cysteine => (R)-4'-Phosphopantothenoyl-L-cysteine. ATP + N-((R)-Pantothenoyl)-L-cysteine <=> ADP + (R)-4'-Phosphopantothenoyl-L-cysteine (R04391, EC 2.7.1.33). Catalysed by type III pantothenate kinase: coaX.

Modules complete in this genome
- Coenzyme A biosynthesis, pantothenate => CoA (M00120)
